One subsystem of Pseudoflavonifractor capillosus strain ATCC 29799 (cgj-tang/MAMBO_MCMC_run), a genome-scale metabolic model of Pseudoflavonifractor capillosus ATCC 29799: 4 reactions and 2 genes.
The model file names no subsystems; reactions are grouped by the subsystem or pathway that their identifiers have in BiGG, VMH, KEGG or MetaCyc, so a group may be only a fragment of its pathway.

1. fatty-acid--CoA ligase (hexadecanoate), EC 6.2.1.3
   ATP + CoA + Hexadecanoate (n-C16:0) <-> AMP + Palmitoyl-CoA (n-C16:0CoA) + Diphosphate  (cytosol)
   Genes: 0000000.0.peg.2597 [g238] or 0000000.0.peg.3561 [g239]

2. fatty-acid--CoA ligase (hexadecenoate), EC 3.1.2.14
   ATP + CoA + Hexadecenoate (n-C16:1) <-> AMP + Hexadecenoyl-CoA (n-C16:1CoA) + Diphosphate  (cytosol)
   Genes: 0000000.0.peg.2597 [g238] or 0000000.0.peg.3561 [g239]

3. fatty-acid--CoA ligase (octadecanoate), EC 6.2.1.3
   ATP + CoA + octadecanoate (n-C18:0) <-> AMP + Diphosphate + Stearoyl-CoA (n-C18:0CoA)  (cytosol)
   Genes: 0000000.0.peg.2597 [g238] or 0000000.0.peg.3561 [g239]

4. fatty-acid--CoA ligase (octadecenoate), EC 6.2.1.3
   ATP + CoA + octadecenoate (n-C18:1) <-> AMP + Octadecenoyl-CoA (n-C18:1CoA) + Diphosphate  (cytosol)
   Genes: 0000000.0.peg.2597 [g238] or 0000000.0.peg.3561 [g239]

Genes: 0000000.0.peg.2597, 0000000.0.peg.3561

Subsystem: Fatty acid activation